Biosynthesis of cofactors - Natronorubrum aibiense
KEGG pathway nas01240
Organism: Natronorubrum aibiense (Prokaryotes > Archaea > Methanobacteriota > Natronorubrum)
Derived from the reference map by orthology, which does not show that the pathway is active here.
Class: Pathway map

[Coenzyme A biosynthesis, archaea, 2-oxoisovalerate => 4-phosphopantoate => CoA (module M00914, complete in this genome)]
1. 3-Methyl-2-oxobutanoic acid => 2-Dehydropantoate. 5,10-Methylenetetrahydrofolate + 3-Methyl-2-oxobutanoic acid + H2O <=> Tetrahydrofolate + 2-Dehydropantoate (R01226, EC 2.1.2.11). Catalysed by 3-methyl-2-oxobutanoate hydroxymethyltransferase: panB (GCU68_16655).
2. 2-Dehydropantoate => (R)-Pantoate. (R)-Pantoate + NADP+ <=> 2-Dehydropantoate + NADPH + H+ (R02472, EC 1.1.1.169). Catalysed by 2-dehydropantoate 2-reductase: GCU68_05900.
3. (R)-Pantoate => (R)-4-Phosphopantoate. ATP + (R)-Pantoate <=> ADP + (R)-4-Phosphopantoate (R09378, EC 2.7.1.169). Catalysed by pantoate kinase: GCU68_01180.
4. (R)-4-Phosphopantoate => D-4'-Phosphopantothenate. ATP + (R)-4-Phosphopantoate + beta-Alanine <=> AMP + Diphosphate + D-4'-Phosphopantothenate (R09379, EC 6.3.2.36). Catalysed by 4-phosphopantoate---beta-alanine ligase: GCU68_01165.
5. D-4'-Phosphopantothenate => (R)-4'-Phosphopantothenoyl-L-cysteine. CTP + D-4'-Phosphopantothenate + L-Cysteine <=> CMP + Diphosphate + (R)-4'-Phosphopantothenoyl-L-cysteine (R04231, EC 6.3.2.5). Catalysed by phosphopantothenoylcysteine decarboxylase / phosphopantothenate---cysteine ligase: coaBC (GCU68_10405).
6. (R)-4'-Phosphopantothenoyl-L-cysteine => Pantetheine 4'-phosphate. (R)-4'-Phosphopantothenoyl-L-cysteine <=> Pantetheine 4'-phosphate + CO2 (R03269, EC 4.1.1.36). Catalysed by phosphopantothenoylcysteine decarboxylase / phosphopantothenate---cysteine ligase: coaBC.
7. Pantetheine 4'-phosphate => Dephospho-CoA. ATP + Pantetheine 4'-phosphate <=> Diphosphate + Dephospho-CoA (R03035, EC 2.7.7.3). Catalysed by pantetheine-phosphate adenylyltransferase: GCU68_00450.
8. Dephospho-CoA => CoA. GTP + Dephospho-CoA <=> GDP + CoA (R12608, EC 2.7.1.237). Catalysed by GTP-dependent dephospho-CoA kinase: GCU68_08180.

[F420 biosynthesis, archaea (module M00378, complete in this genome)]
1. 5-Amino-6-(1-D-ribitylamino)uracil => 5-Amino-5-(4-hydroxybenzyl)-6-(D-ribitylimino)-5,6-dihydrouracil. 5-Amino-6-(1-D-ribitylamino)uracil + L-Tyrosine + S-Adenosyl-L-methionine <=> 5-Amino-5-(4-hydroxybenzyl)-6-(D-ribitylimino)-5,6-dihydrouracil + Iminoglycine + L-Methionine + 5'-Deoxyadenosine (R12161, EC 2.5.1.147). Catalysed by 5-amino-6-(D-ribitylamino)uracil---L-tyrosine 4-hydroxyphenyl transferase: cofH (GCU68_09425).
2. 5-Amino-5-(4-hydroxybenzyl)-6-(D-ribitylimino)-5,6-dihydrouracil => 7,8-Didemethyl-8-hydroxy-5-deazariboflavin. 5-Amino-5-(4-hydroxybenzyl)-6-(D-ribitylimino)-5,6-dihydrouracil + S-Adenosyl-L-methionine <=> 7,8-Didemethyl-8-hydroxy-5-deazariboflavin + Ammonia + L-Methionine + 5'-Deoxyadenosine (R12162, EC 4.3.1.32). Catalysed by 7,8-didemethyl-8-hydroxy-5-deazariboflavin synthase: cofG (GCU68_09400).
3. New starting compound: (2S)-2-Phospholactate => (2S)-Lactyl-2-diphospho-5'-guanosine. (2S)-2-Phospholactate + GTP <=> (2S)-Lactyl-2-diphospho-5'-guanosine + Diphosphate (R09397, EC 2.7.7.68). Catalysed by 2-phospho-L-lactate/phosphoenolpyruvate guanylyltransferase: cofC (GCU68_09395).
4. (2S)-Lactyl-2-diphospho-5'-guanosine + 7,8-Didemethyl-8-hydroxy-5-deazariboflavin => Coenzyme F420-0. 7,8-Didemethyl-8-hydroxy-5-deazariboflavin + (2S)-Lactyl-2-diphospho-5'-guanosine <=> Coenzyme F420-0 + GMP (R09398, EC 2.7.8.28). Catalysed by LPPG:FO 2-phospho-L-lactate transferase: GCU68_14710.
5. Coenzyme F420-0 => Coenzyme F420-1. Coenzyme F420-0 + GTP + L-Glutamate <=> Coenzyme F420-1 + GDP + Orthophosphate (R09399, EC 6.3.2.31). Catalysed by coenzyme F420-0:L-glutamate ligase / coenzyme F420-1:gamma-L-glutamate ligase: GCU68_07735.
6. Coenzyme F420-1 => Coenzyme F420. Coenzyme F420-1 + GTP + L-Glutamate <=> Coenzyme F420 + GDP + Orthophosphate (R09400, EC 6.3.2.34). Catalysed by coenzyme F420-0:L-glutamate ligase / coenzyme F420-1:gamma-L-glutamate ligase: GCU68_07735.

[Pyrimidine ribonucleotide biosynthesis, UMP => UDP/UTP,CDP/CTP (module M00052, complete in this genome)]
1. UMP <=> UDP. ATP + UMP <=> ADP + UDP (R00158, EC 2.7.4.22). Catalysed by uridylate kinase: GCU68_08090.
2. UDP <=> UTP. ATP + UDP <=> ADP + UTP (R00156, EC 2.7.4.6). Catalysed by nucleoside-diphosphate kinase: GCU68_00245.
3. UTP => CTP. ATP + UTP + Ammonia <=> ADP + Orthophosphate + CTP (R00571, EC 6.3.4.2). Catalysed by CTP synthase: pyrG (GCU68_09955). Alternatively: ATP + UTP + L-Glutamine + H2O <=> ADP + Orthophosphate + CTP + L-Glutamate (R00573, EC 6.3.4.2). Catalysed by CTP synthase: pyrG.
4. CTP <=> CDP. ATP + CDP <=> ADP + CTP (R00570, EC 2.7.4.6). Catalysed by nucleoside-diphosphate kinase: GCU68_00245.

[Molybdenum cofactor biosynthesis, GTP => molybdenum cofactor (module M00880, complete in this genome)]
1. GTP => (8S)-3',8-Cyclo-7,8-dihydroguanosine 5'-triphosphate. GTP + S-Adenosyl-L-methionine + Reduced acceptor <=> (8S)-3',8-Cyclo-7,8-dihydroguanosine 5'-triphosphate + 5'-Deoxyadenosine + L-Methionine + Acceptor (R09394, EC 4.1.99.22). Catalysed by GTP 3',8-cyclase: moaA (GCU68_00075).
2. (8S)-3',8-Cyclo-7,8-dihydroguanosine 5'-triphosphate => Precursor Z. (8S)-3',8-Cyclo-7,8-dihydroguanosine 5'-triphosphate + H2O <=> Precursor Z + Diphosphate (R11372, EC 4.6.1.17). Catalysed by cyclic pyranopterin monophosphate synthase: moaC (GCU68_00550).
3. Precursor Z => Molybdopterin. Precursor Z + 2 Thiocarboxy-[sulfur-carrier protein] <=> Molybdopterin + 2 Sulfur-carrier protein (R09395, EC 2.8.1.12). Catalysed by molybdopterin synthase catalytic subunit: GCU68_08080.
4. Molybdopterin => Adenylated molybdopterin. ATP + Molybdopterin <=> Diphosphate + Adenylated molybdopterin (R09726, EC 2.7.7.75). Catalysed by molybdopterin adenylyltransferase: GCU68_04495, GCU68_09975.
5. Adenylated molybdopterin => Molybdoenzyme molybdenum cofactor. Adenylated molybdopterin + Molybdate <=> Molybdoenzyme molybdenum cofactor + AMP + H2O (R09735, EC 2.10.1.1). Catalysed by molybdopterin molybdotransferase: GCU68_09130, GCU68_09155, GCU68_12155.

[Biotin biosynthesis, BioU pathway, pimeloyl-ACP/CoA => biotin (module M00950, complete in this genome)]
1. Pimeloyl-[acyl-carrier protein] => 8-Amino-7-oxononanoate. Pimeloyl-[acyl-carrier protein] + L-Alanine <=> 8-Amino-7-oxononanoate + Acyl-carrier protein + CO2 (R10124, EC 2.3.1.47). Catalysed by 8-amino-7-oxononanoate synthase: GCU68_14205.
2. New starting compound: Pimeloyl-CoA => 8-Amino-7-oxononanoate. Pimeloyl-CoA + L-Alanine <=> 8-Amino-7-oxononanoate + CoA + CO2 (R03210, EC 2.3.1.47). Catalysed by 8-amino-7-oxononanoate synthase: GCU68_14205.
3. 8-Amino-7-oxononanoate => 8-Amino-7-(carboxyamino)nonanoate. 8-Amino-7-oxononanoate + Protein lysine + CO2 <=> 8-Amino-7-(carboxyamino)nonanoate + [Protein]-(S)-2-amino-6-oxohexanoate (R12935, EC 2.6.1.121). Catalysed by 8-amino-7-oxononanoate carboxylating dehydrogenase: GCU68_14200.
4. 8-Amino-7-(carboxyamino)nonanoate => Dethiobiotin. 8-Amino-7-(carboxyamino)nonanoate + ATP <=> Dethiobiotin + ADP + Orthophosphate (R12934, EC 6.3.3.3). Catalysed by dethiobiotin synthetase: bioD (GCU68_14210).
5. Dethiobiotin => Biotin. Dethiobiotin + Sulfur donor + 2 S-Adenosyl-L-methionine + 2 e- + 2 H+ <=> Biotin + 2 L-Methionine + 2 5'-Deoxyadenosine (R01078, EC 2.8.1.6). Catalysed by biotin synthase: bioB (GCU68_14195).

[Thiamine biosynthesis, archaea, AIR (+ NAD+) => TMP/TPP (module M00896, complete in this genome)]
1. Glycine + NAD+ => ADP-5-ethyl-4-methylthiazole-2-carboxylate. NAD+ + Glycine + Hydrogen sulfide <=> Nicotinamide + ADP-5-ethyl-4-methylthiazole-2-carboxylate + 3 H2O (R12026, EC 2.4.2.59). Catalysed by sulfide-dependent adenosine diphosphate thiazole synthase: GCU68_13250.
2. ADP-5-ethyl-4-methylthiazole-2-carboxylate => 2-(2-Carboxy-4-methylthiazol-5-yl)ethyl phosphate. Reaction R10711. No gene is listed for this step.
3. New starting compound: Aminoimidazole ribotide => 4-Amino-2-methyl-5-(phosphooxymethyl)pyrimidine. Aminoimidazole ribotide + S-Adenosyl-L-methionine <=> 4-Amino-2-methyl-5-(phosphooxymethyl)pyrimidine + 5'-Deoxyadenosine + L-Methionine + Formate + CO (R03472, EC 4.1.99.17). Catalysed by phosphomethylpyrimidine synthase: thiC (GCU68_12570).
4. 4-Amino-2-methyl-5-(phosphooxymethyl)pyrimidine => 4-Amino-5-hydroxymethyl-2-methylpyrimidine diphosphate. ATP + 4-Amino-2-methyl-5-(phosphooxymethyl)pyrimidine <=> ADP + 4-Amino-5-hydroxymethyl-2-methylpyrimidine diphosphate (R04509, EC 2.7.4.7). Catalysed by hydroxymethylpyrimidine kinase / phosphomethylpyrimidine kinase / thiamine-phosphate diphosphorylase: thiD (GCU68_02470).
5. 4-Amino-5-hydroxymethyl-2-methylpyrimidine diphosphate + 2-(2-Carboxy-4-methylthiazol-5-yl)ethyl phosphate => Thiamin monophosphate. 4-Amino-5-hydroxymethyl-2-methylpyrimidine diphosphate + 2-(2-Carboxy-4-methylthiazol-5-yl)ethyl phosphate <=> Thiamin monophosphate + Diphosphate + CO2 (R10712, EC 2.5.1.3). Catalysed by thiamine-phosphate pyrophosphorylase: thiE (GCU68_05175); hydroxymethylpyrimidine kinase / phosphomethylpyrimidine kinase / thiamine-phosphate diphosphorylase: thiD.
6. Thiamin monophosphate => Thiamin diphosphate. ATP + Thiamin monophosphate <=> ADP + Thiamin diphosphate (R00617, EC 2.7.4.16). Catalysed by thiamine-monophosphate kinase: thiL (GCU68_08065).

[Adenine ribonucleotide biosynthesis, IMP => ADP,ATP (module M00049, complete in this genome)]
1. IMP => N6-(1,2-Dicarboxyethyl)-AMP. GTP + IMP + L-Aspartate <=> GDP + Orthophosphate + N6-(1,2-Dicarboxyethyl)-AMP (R01135, EC 6.3.4.4). Catalysed by adenylosuccinate synthase: GCU68_11970.
2. N6-(1,2-Dicarboxyethyl)-AMP => AMP. N6-(1,2-Dicarboxyethyl)-AMP <=> Fumarate + AMP (R01083, EC 4.3.2.2). Catalysed by adenylosuccinate lyase: purB (GCU68_10045).
3. AMP => ADP. ATP + AMP <=> 2 ADP (R00127, EC 2.7.4.3). Catalysed by adenylate kinase: GCU68_16210; adenylate kinase: GCU68_14675.
4. ADP => ATP. ATP + NDP <=> ADP + Nucleoside triphosphate (R00331, EC 2.7.4.6). Catalysed by nucleoside-diphosphate kinase: GCU68_00245.

[Heme biosynthesis, archaea, siroheme => heme (module M00847, complete in this genome)]
1. Siroheme => 12,18-Didecarboxysiroheme. Siroheme <=> 12,18-Didecarboxysiroheme + 2 CO2 (R12000, EC 4.1.1.111). Catalysed by siroheme decarboxylase: GCU68_03480, GCU68_09085.
2. 12,18-Didecarboxysiroheme <=> Fe-coproporphyrin III (R12001). Catalysed by Fe-coproporphyrin III synthase: GCU68_15435.
3. Fe-coproporphyrin III => Heme. Fe-coproporphyrin III + 2 S-Adenosyl-L-methionine <=> Heme + 2 CO2 + 2 5'-Deoxyadenosine + 2 L-Methionine (R12002, EC 1.3.98.6). Catalysed by AdoMet-dependent heme synthase: GCU68_19715. Alternatively: Fe-coproporphyrin III + 2 Hydrogen peroxide <=> Heme + 2 CO2 + 4 H2O (R11522, EC 1.3.98.5). Catalysed by hydrogen peroxide-dependent heme synthase: GCU68_08105.

[Cobalamin biosynthesis, anaerobic, uroporphyrinogen III => sirohydrochlorin => cobyrinate a,c-diamide (module M00924, partly present)]
1. Uroporphyrinogen III => Precorrin 2. 2 S-Adenosyl-L-methionine + Uroporphyrinogen III <=> 2 S-Adenosyl-L-homocysteine + Precorrin 2 (R03194, EC 2.1.1.107). Catalysed by uroporphyrin-III C-methyltransferase: cobA (GCU68_05860).
2. Precorrin 2 => Sirohydrochlorin. Precorrin 2 + NAD+ <=> Sirohydrochlorin + NADH + H+ (R03947, EC 1.3.1.76). Catalysed by precorrin-2 dehydrogenase: GCU68_09090.
3. Sirohydrochlorin => Cobalt-sirohydrochlorin. Sirohydrochlorin + Cobalt ion <=> Cobalt-sirohydrochlorin + 2 H+ (R05807, EC 4.99.1.3). Catalysed by sirohydrochlorin cobaltochelatase: GCU68_10905, GCU68_11995.
4. Cobalt-sirohydrochlorin => Cobalt-factor III. Cobalt-sirohydrochlorin + S-Adenosyl-L-methionine <=> Cobalt-factor III + S-Adenosyl-L-homocysteine (R05808, EC 2.1.1.151). Catalysed by precorrin-2/cobalt-factor-2 C20-methyltransferase: GCU68_10940.
5. Cobalt-factor III => Cobalt-precorrin 4. S-Adenosyl-L-methionine + Cobalt-factor III + Reduced acceptor <=> S-Adenosyl-L-homocysteine + Cobalt-precorrin 4 + Acceptor (R11580, EC 2.1.1.272). Catalysed by precorrin-3B C17-methyltransferase / cobalt-factor III methyltransferase: cobJ (GCU68_10920), GCU68_10925.
6. Cobalt-precorrin 4 => Cobalt-precorrin 5A. Cobalt-precorrin 4 + S-Adenosyl-L-methionine <=> Cobalt-precorrin 5A + S-Adenosyl-L-homocysteine (R05810, EC 2.1.1.271). Catalysed by precorrin-4/cobalt-precorrin-4 C11-methyltransferase: GCU68_10935.
7. Cobalt-precorrin 5A => Cobalt-precorrin 5B. Cobalt-precorrin 5A + H2O <=> Cobalt-precorrin 5B + Acetaldehyde (R07772, EC 3.7.1.12). Catalysed by cobalt-precorrin 5A hydrolase: cbiG (GCU68_10930).
8. Cobalt-precorrin 5B => Cobalt-precorrin 6. Reaction R07773. No gene is listed for this step.
9. Cobalt-precorrin 6 => Cobalt-dihydro-precorrin 6. Reaction R05812. No gene is listed for this step.
10. Cobalt-dihydro-precorrin 6 => Cobalt-precorrin 7. Cobalt-dihydro-precorrin 6 + S-Adenosyl-L-methionine <=> Cobalt-precorrin 7 + S-Adenosyl-L-homocysteine + CO2 (R07774, EC 2.1.1.196). Catalysed by cobalt-precorrin-6B (C15)-methyltransferase: cbiT (GCU68_10945).
11. Cobalt-precorrin 7 => Cobalt-precorrin 8. Cobalt-precorrin 7 + S-Adenosyl-L-methionine <=> Cobalt-precorrin 8 + S-Adenosyl-L-homocysteine (R07775, EC 2.1.1.289). Catalysed by cobalt-precorrin-7 (C5)-methyltransferase: GCU68_10960.
12. Cobalt-precorrin 8 <=> Cobyrinate (R05814, EC 5.4.99.60). Catalysed by precorrin-8X/cobalt-precorrin-8 methylmutase: GCU68_10965.
13. Cobyrinate => Cob(II)yrinate a,c diamide. Cobyrinate + 2 L-Glutamine + 2 ATP + 2 H2O <=> Cob(II)yrinate a,c diamide + 2 L-Glutamate + 2 ADP + 2 Orthophosphate (R05815, EC 6.3.5.11). Catalysed by cobyrinic acid a,c-diamide synthase: GCU68_10955.

[Heme biosynthesis, plants and bacteria, glutamate => heme (module M00121, partly present)]
1. L-Glutamate => L-Glutamyl-tRNA(Glu). tRNA(Glu) + L-Glutamate + ATP <=> L-Glutamyl-tRNA(Glu) + Diphosphate + AMP (R05578, EC 6.1.1.17). Catalysed by glutamyl-tRNA synthetase: GCU68_00190.
2. L-Glutamyl-tRNA(Glu) => (S)-4-Amino-5-oxopentanoate. L-Glutamyl-tRNA(Glu) + NADPH + H+ <=> (S)-4-Amino-5-oxopentanoate + tRNA(Glu) + NADP+ (R04109, EC 1.2.1.70). Catalysed by glutamyl-tRNA reductase: GCU68_09095.
3. (S)-4-Amino-5-oxopentanoate => 5-Aminolevulinate. 5-Aminolevulinate <=> (S)-4-Amino-5-oxopentanoate (R02272, EC 5.4.3.8). Catalysed by glutamate-1-semialdehyde 2,1-aminomutase: GCU68_05465, GCU68_18605, GCU68_18640.
4. 5-Aminolevulinate => Porphobilinogen. 2 5-Aminolevulinate <=> Porphobilinogen + 2 H2O (R00036, EC 4.2.1.24). Catalysed by porphobilinogen synthase: hemB (GCU68_05455).
5. Porphobilinogen => Hydroxymethylbilane. 4 Porphobilinogen + H2O <=> Hydroxymethylbilane + 4 Ammonia (R00084, EC 2.5.1.61). Catalysed by hydroxymethylbilane synthase: hemC (GCU68_05855).
6. Hydroxymethylbilane => Uroporphyrinogen III. Hydroxymethylbilane <=> Uroporphyrinogen III + H2O (R03165, EC 4.2.1.75). Catalysed by uroporphyrinogen-III synthase: GCU68_05865.
7. Uroporphyrinogen III => Coproporphyrinogen III. Reaction R03197. No gene is listed for this step.
8. Coproporphyrinogen III => Protoporphyrinogen IX. Reaction R03220 or R06895. No gene is listed for this step.
9. Protoporphyrinogen IX => Protoporphyrin. Protoporphyrinogen IX + 3 Quinone <=> Protoporphyrin + 3 Hydroquinone (R09489, EC 1.3.5.3). Catalysed by menaquinone-dependent protoporphyrinogen oxidase: GCU68_07685, GCU68_08545.
10. Protoporphyrin => Heme. Reaction R00310. No gene is listed for this step.

[Cobalamin biosynthesis, aerobic, uroporphyrinogen III => precorrin 2 => cobyrinate a,c-diamide (module M00925, partly present)]
1. Uroporphyrinogen III => Precorrin 2. Reaction R03194 (cobA), as in step 1 of module M00924.
2. Precorrin 2 => Precorrin 3A. S-Adenosyl-L-methionine + Precorrin 2 <=> S-Adenosyl-L-homocysteine + Precorrin 3A + H+ (R03948, EC 2.1.1.130). Catalysed by precorrin-2/cobalt-factor-2 C20-methyltransferase: GCU68_10940.
3. Precorrin 3A => Precorrin 3B. Reaction R05217. No gene is listed for this step.
4. Precorrin 3B => Precorrin 4. S-Adenosyl-L-methionine + Precorrin 3B <=> S-Adenosyl-L-homocysteine + Precorrin 4 (R05180, EC 2.1.1.131). Catalysed by precorrin-3B C17-methyltransferase / cobalt-factor III methyltransferase: cobJ, GCU68_10925.
5. Precorrin 4 => Precorrin 5. S-Adenosyl-L-methionine + Precorrin 4 <=> S-Adenosyl-L-homocysteine + Precorrin 5 (R05181, EC 2.1.1.133). Catalysed by precorrin-4/cobalt-precorrin-4 C11-methyltransferase: GCU68_10935.
6. Precorrin 5 => Precorrin 6X. Reaction R05219. No gene is listed for this step.
7. Precorrin 6X => Precorrin 6Y. Reaction R05150. No gene is listed for this step.
8. Precorrin 6Y => Precorrin 8X. Reaction R05149. No gene is listed for this step.
9. Precorrin 8X <=> Hydrogenobyrinate (R05177, EC 5.4.99.61). Catalysed by precorrin-8X/cobalt-precorrin-8 methylmutase: GCU68_10965.
10. Hydrogenobyrinate => Hydrogenobyrinate a,c diamide. Hydrogenobyrinate + 2 L-Glutamine + 2 ATP + 2 H2O <=> Hydrogenobyrinate a,c diamide + 2 Orthophosphate + 2 L-Glutamate + 2 ADP (R05224, EC 6.3.5.9). Catalysed by cobyrinic acid a,c-diamide synthase: GCU68_10955.
11. Hydrogenobyrinate a,c diamide => Cob(II)yrinate a,c diamide. Hydrogenobyrinate a,c diamide + Cobalt ion + ATP + H2O <=> Cob(II)yrinate a,c diamide + Orthophosphate + ADP + H+ (R05227, EC 6.6.1.2). Catalysed by cobaltochelatase CobN: cobN (GCU68_10970).

[De novo pyrimidine biosynthesis, glutamine (+ PRPP) => UMP (module M00051, partly present)]
1. L-Glutamine => Carbamoyl phosphate. 2 ATP + L-Glutamine + HCO3- + H2O <=> 2 ADP + Orthophosphate + L-Glutamate + Carbamoyl phosphate (R00575, EC 6.3.5.5). Catalysed by carbamoyl-phosphate synthase large subunit: carB (GCU68_08910); carbamoyl-phosphate synthase small subunit: carA (GCU68_10015).
2. Carbamoyl phosphate => N-Carbamoyl-L-aspartate. Carbamoyl phosphate + L-Aspartate <=> Orthophosphate + N-Carbamoyl-L-aspartate (R01397, EC 2.1.3.2). Catalysed by aspartate carbamoyltransferase catalytic subunit: pyrB (GCU68_14005); aspartate carbamoyltransferase regulatory subunit: GCU68_14000.
3. N-Carbamoyl-L-aspartate => (S)-Dihydroorotate. Reaction R01993. No gene is listed for this step.
4. (S)-Dihydroorotate => Orotate. (S)-Dihydroorotate + Quinone <=> Orotate + Hydroquinone (R01868, EC 1.3.5.2). Catalysed by dihydroorotate dehydrogenase: GCU68_20730.
5. Orotate + 5-Phospho-alpha-D-ribose 1-diphosphate => Orotidine 5'-phosphate. Orotidine 5'-phosphate + Diphosphate <=> Orotate + 5-Phospho-alpha-D-ribose 1-diphosphate (R01870, EC 2.4.2.10). Catalysed by orotate phosphoribosyltransferase: GCU68_02015.
6. Orotidine 5'-phosphate => UMP. Orotidine 5'-phosphate <=> UMP + CO2 (R00965, EC 4.1.1.23). Catalysed by orotidine-5'-phosphate decarboxylase: pyrF (GCU68_16005).

[Menaquinone biosynthesis, chorismate (+ polyprenyl-PP) => menaquinol (module M00116, partly present)]
1. Chorismate <=> Isochorismate (R01717, EC 5.4.4.2). Catalysed by menaquinone-specific isochorismate synthase: GCU68_15195.
2. Isochorismate => 2-Succinyl-5-enolpyruvyl-6-hydroxy-3-cyclohexene-1-carboxylate. Isochorismate + 2-Oxoglutarate <=> 2-Succinyl-5-enolpyruvyl-6-hydroxy-3-cyclohexene-1-carboxylate + CO2 (R08165, EC 2.2.1.9). Catalysed by 2-succinyl-5-enolpyruvyl-6-hydroxy-3-cyclohexene-1-carboxylate synthase: menD (GCU68_15200).
3. 2-Succinyl-5-enolpyruvyl-6-hydroxy-3-cyclohexene-1-carboxylate => (1R,6R)-6-Hydroxy-2-succinylcyclohexa-2,4-diene-1-carboxylate. Reaction R08166. No gene is listed for this step.
4. (1R,6R)-6-Hydroxy-2-succinylcyclohexa-2,4-diene-1-carboxylate => 2-Succinylbenzoate. Reaction R04031. No gene is listed for this step.
5. 2-Succinylbenzoate => 2-Succinylbenzoyl-CoA. ATP + 2-Succinylbenzoate + CoA <=> AMP + Diphosphate + 2-Succinylbenzoyl-CoA (R04030, EC 6.2.1.26). Catalysed by o-succinylbenzoate---CoA ligase: GCU68_15240.
6. 2-Succinylbenzoyl-CoA => 1,4-Dihydroxy-2-naphthoyl-CoA. 2-Succinylbenzoyl-CoA <=> 1,4-Dihydroxy-2-naphthoyl-CoA + H2O (R07263, EC 4.1.3.36). Catalysed by naphthoate synthase: GCU68_15210.
7. 1,4-Dihydroxy-2-naphthoyl-CoA => 1,4-Dihydroxy-2-naphthoate. Reaction R07262. No gene is listed for this step.
8. 1,4-Dihydroxy-2-naphthoate + all-trans-Polyprenyl diphosphate => Demethylmenaquinol. all-trans-Polyprenyl diphosphate + 1,4-Dihydroxy-2-naphthoate <=> Demethylmenaquinol + Diphosphate + CO2 (R10757, EC 2.5.1.74). Catalysed by 1,4-dihydroxy-2-naphthoate polyprenyltransferase: GCU68_15230.
9. Demethylmenaquinol => Menaquinol. Reaction R09736. No gene is listed for this step.

[Cobalamin biosynthesis, cobyrinate a,c-diamide => cobalamin (module M00122, partly present)]
1. Cob(II)yrinate a,c diamide => Adenosyl cobyrinate a,c diamide. 2 ATP + 2 Cob(II)yrinate a,c diamide + [Reduced NADPH---hemoprotein reductase] <=> 2 Triphosphate + 2 Adenosyl cobyrinate a,c diamide + [Oxidized NADPH---hemoprotein reductase] (R12184, EC 2.5.1.17). Catalysed by cob(I)alamin adenosyltransferase: GCU68_16420; cob(I)alamin adenosyltransferase: GCU68_20525.
2. Adenosyl cobyrinate a,c diamide => Adenosyl cobyrinate hexaamide. Adenosyl cobyrinate a,c diamide + 4 L-Glutamine + 4 ATP + 4 H2O <=> Adenosyl cobyrinate hexaamide + 4 L-Glutamate + 4 Orthophosphate + 4 ADP (R05225, EC 6.3.5.10). Catalysed by adenosylcobyric acid synthase: GCU68_20880.
3. Adenosyl cobyrinate hexaamide => Adenosyl cobinamide. ATP + Adenosyl cobyrinate hexaamide + (R)-1-Aminopropan-2-ol <=> ADP + Orthophosphate + Adenosyl cobinamide (R07302, EC 6.3.1.10). Catalysed by adenosylcobinamide-phosphate synthase: cobD (GCU68_01815).
4. Adenosyl cobinamide => Adenosyl cobinamide phosphate. Reaction R05221 or R06558. No gene is listed for this step.
* Alternative to steps 3-4: Adenosyl cobyrinate hexaamide => Adenosyl cobinamide phosphate. Adenosyl cobyrinate hexaamide + D-1-Aminopropan-2-ol O-phosphate + ATP <=> Adenosyl cobinamide phosphate + ADP + Orthophosphate (R06529, EC 6.3.1.10). Catalysed by adenosylcobinamide-phosphate synthase: cobD.
5. Adenosyl cobinamide phosphate => Adenosine-GDP-cobinamide. Reaction R05222. No gene is listed for this step.
6. New starting compound: Dimethylbenzimidazole => N1-(5-Phospho-alpha-D-ribosyl)-5,6-dimethylbenzimidazole. Reaction R04148. No gene is listed for this step.
7. N1-(5-Phospho-alpha-D-ribosyl)-5,6-dimethylbenzimidazole => alpha-Ribazole. Reaction R04594. No gene is listed for this step.
8. Adenosine-GDP-cobinamide + alpha-Ribazole => Cobamide coenzyme. Cobamide coenzyme + GMP <=> Adenosine-GDP-cobinamide + alpha-Ribazole (R05223, EC 2.7.8.26). Catalysed by adenosylcobinamide-GDP ribazoletransferase: cobS (GCU68_01820).

[Riboflavin biosynthesis, fungi, GTP => riboflavin/FMN/FAD (module M00911, partly present)]
1. GTP => 2,5-Diamino-6-(5-phospho-D-ribosylamino)pyrimidin-4(3H)-one. Reaction R00425. No gene is listed for this step.
2. 2,5-Diamino-6-(5-phospho-D-ribosylamino)pyrimidin-4(3H)-one => 2,5-Diamino-6-(5-phospho-D-ribitylamino)pyrimidin-4(3H)-one. 2,5-Diamino-6-(5-phospho-D-ribosylamino)pyrimidin-4(3H)-one + NADH + H+ <=> 2,5-Diamino-6-(5-phospho-D-ribitylamino)pyrimidin-4(3H)-one + NAD+ (R09375, EC 1.1.1.302). Catalysed by 2,5-diamino-6-(ribosylamino)-4(3H)-pyrimidinone 5'-phosphate reductase: GCU68_20560. Alternatively: 2,5-Diamino-6-(5-phospho-D-ribosylamino)pyrimidin-4(3H)-one + NADPH + H+ <=> 2,5-Diamino-6-(5-phospho-D-ribitylamino)pyrimidin-4(3H)-one + NADP+ (R09376, EC 1.1.1.302). Catalysed by 2,5-diamino-6-(ribosylamino)-4(3H)-pyrimidinone 5'-phosphate reductase: GCU68_20560.
3. 2,5-Diamino-6-(5-phospho-D-ribitylamino)pyrimidin-4(3H)-one => 5-Amino-6-(5'-phospho-D-ribitylamino)uracil. Reaction R09377. No gene is listed for this step.
4. 5-Amino-6-(5'-phospho-D-ribitylamino)uracil => 5-Amino-6-(1-D-ribitylamino)uracil. Reaction R07280. No gene is listed for this step.
5. New starting compound: D-Ribulose 5-phosphate => L-3,4-Dihydroxybutan-2-one 4-phosphate. D-Ribulose 5-phosphate <=> L-3,4-Dihydroxybutan-2-one 4-phosphate + Formate (R07281, EC 4.1.99.12). Catalysed by 3,4-dihydroxy 2-butanone 4-phosphate synthase: ribB (GCU68_01235).
6. 5-Amino-6-(1-D-ribitylamino)uracil + L-3,4-Dihydroxybutan-2-one 4-phosphate => 6,7-Dimethyl-8-(D-ribityl)lumazine. 5-Amino-6-(1-D-ribitylamino)uracil + L-3,4-Dihydroxybutan-2-one 4-phosphate <=> 6,7-Dimethyl-8-(D-ribityl)lumazine + 2 H2O + Orthophosphate (R04457, EC 2.5.1.78). Catalysed by 6,7-dimethyl-8-ribityllumazine synthase: GCU68_11240.
7. 6,7-Dimethyl-8-(D-ribityl)lumazine => Riboflavin. 2 6,7-Dimethyl-8-(D-ribityl)lumazine <=> Riboflavin + 5-Amino-6-(1-D-ribitylamino)uracil (R00066, EC 2.5.1.9). Catalysed by riboflavin synthase: GCU68_08995.
8. Riboflavin => FMN. Reaction R00549. No gene is listed for this step.
9. FMN => FAD. Reaction R00161. No gene is listed for this step.

[NAD biosynthesis, aspartate => quinolinate => NAD (module M00115, partly present)]
1. L-Aspartate => Iminoaspartate. L-Aspartate + Oxygen <=> Iminoaspartate + Hydrogen peroxide (R00481, EC 1.4.3.16). Catalysed by L-aspartate oxidase: GCU68_03375.
2. Iminoaspartate => Quinolinate. Quinolinate + 2 H2O + Orthophosphate <=> Iminoaspartate + Glycerone phosphate (R04292, EC 2.5.1.72). Catalysed by quinolinate synthase: nadA (GCU68_03370).
3. Quinolinate => Nicotinate D-ribonucleotide. Nicotinate D-ribonucleotide + Diphosphate + CO2 <=> Quinolinate + 5-Phospho-alpha-D-ribose 1-diphosphate (R03348, EC 2.4.2.19). Catalysed by nicotinate-nucleotide pyrophosphorylase (carboxylating): nadC (GCU68_03385).
4. Nicotinate D-ribonucleotide => Deamino-NAD+. Reaction R03005. No gene is listed for this step.
5. Deamino-NAD+ => NAD+. ATP + Deamino-NAD+ + Ammonia <=> AMP + Diphosphate + NAD+ (R00189, EC 6.3.1.5). Catalysed by NAD+ synthase: GCU68_03560, GCU68_07880.

[Pantothenate biosynthesis, valine/L-aspartate => pantothenate (module M00119, partly present)]
1. L-Valine <=> 3-Methyl-2-oxobutanoic acid. L-Valine + 2-Oxoglutarate <=> 3-Methyl-2-oxobutanoic acid + L-Glutamate (R01214, EC 2.6.1.42). Catalysed by branched-chain amino acid aminotransferase: GCU68_01220, GCU68_12695.
2. 3-Methyl-2-oxobutanoic acid => 2-Dehydropantoate. Reaction R01226 (panB), as in step 1 of module M00914.
3. 2-Dehydropantoate => (R)-Pantoate. Reaction R02472 (GCU68_05900), as in step 2 of module M00914.
4. New starting compound: L-Aspartate => beta-Alanine. L-Aspartate <=> beta-Alanine + CO2 (R00489, EC 4.1.1.11). Catalysed by tyrosine decarboxylase / aspartate 1-decarboxylase: mfnA (GCU68_10160).
5. (R)-Pantoate + beta-Alanine => Pantothenate. Reaction R02473. No gene is listed for this step.

[C1-unit interconversion, prokaryotes (module M00140, partly present)]
1. Tetrahydrofolate => 5,10-Methylenetetrahydrofolate. 5,10-Methylenetetrahydrofolate + Glycine + H2O <=> Tetrahydrofolate + L-Serine (R00945, EC 2.1.2.1). Catalysed by glycine hydroxymethyltransferase: GCU68_06390, GCU68_14170.
2. 5,10-Methylenetetrahydrofolate <=> 5,10-Methenyltetrahydrofolate. 5,10-Methylenetetrahydrofolate + NADP+ <=> 5,10-Methenyltetrahydrofolate + NADPH (R01220, EC 1.5.1.5). Catalysed by methylenetetrahydrofolate dehydrogenase (NADP+) / methenyltetrahydrofolate cyclohydrolase: GCU68_14160.
3. 5,10-Methenyltetrahydrofolate <=> 10-Formyltetrahydrofolate. 5,10-Methenyltetrahydrofolate + H2O <=> 10-Formyltetrahydrofolate + H+ (R01655, EC 3.5.4.9). Catalysed by methylenetetrahydrofolate dehydrogenase (NADP+) / methenyltetrahydrofolate cyclohydrolase: GCU68_14160.
4. 10-Formyltetrahydrofolate => Tetrahydrofolate. Reaction R00943. No gene is listed for this step.

[Lipoic acid biosynthesis, plants and bacteria, octanoyl-ACP => dihydrolipoyl-E2/H (module M00881, partly present)]
1. Octanoyl-[acp] => [Lipoyl-carrier protein E2]-N6-octanoyl-L-lysine. Reaction R12427. No gene is listed for this step.
2. [Lipoyl-carrier protein E2]-N6-octanoyl-L-lysine => Enzyme N6-(dihydrolipoyl)lysine. [Lipoyl-carrier protein E2]-N6-octanoyl-L-lysine + [Fe-S] cluster scaffold protein carrying a [4Fe-4S]2+ cluster + 2 S-Adenosyl-L-methionine + 2 Reduced [2Fe-2S] ferredoxin + 8 H+ <=> Enzyme N6-(dihydrolipoyl)lysine + [Fe-S] cluster scaffold protein + 2 Hydrogen sulfide + 4 Fe2+ + 2 L-Methionine + 2 5'-Deoxyadenosine + 2 Oxidized [2Fe-2S] ferredoxin (R12423, EC 2.8.1.8). Catalysed by lipoyl synthase: lipA (GCU68_07580).
3. From the substrate of step 1: Octanoyl-[acp] => [Glycine cleavage system H]-N6-octanoyl-L-lysine. Reaction R12428. No gene is listed for this step.
4. [Glycine cleavage system H]-N6-octanoyl-L-lysine => Dihydrolipoylprotein. [Glycine cleavage system H]-N6-octanoyl-L-lysine + [Fe-S] cluster scaffold protein carrying a [4Fe-4S]2+ cluster + 2 S-Adenosyl-L-methionine + 2 Reduced [2Fe-2S] ferredoxin + 8 H+ <=> Dihydrolipoylprotein + [Fe-S] cluster scaffold protein + 2 Hydrogen sulfide + 4 Fe2+ + 2 L-Methionine + 2 5'-Deoxyadenosine + 2 Oxidized [2Fe-2S] ferredoxin (R12424, EC 2.8.1.8). Catalysed by lipoyl synthase: lipA.

[Further reactions]
* 3-Ketoglutaryl-[acp] methyl ester => 3-Hydroxyglutaryl-[acp] methyl ester. 3-Ketoglutaryl-[acp] methyl ester + NADPH + H+ <=> 3-Hydroxyglutaryl-[acp] methyl ester + NADP+ (R10116, EC 1.1.1.100). Catalysed by 3-oxoacyl-[acyl-carrier protein] reductase: GCU68_00545, GCU68_01880, GCU68_02655, GCU68_03310, GCU68_04160, GCU68_09030, GCU68_11530, GCU68_12105, GCU68_18695, GCU68_19355.
* 3-Ketopimeloyl-[acp] methyl ester => 3-Hydroxypimeloyl-[acp] methyl ester. 3-Ketopimeloyl-[acp] methyl ester + NADPH + H+ <=> 3-Hydroxypimeloyl-[acp] methyl ester + NADP+ (R10120, EC 1.1.1.100). Catalysed by 3-oxoacyl-[acyl-carrier protein] reductase: GCU68_00545, GCU68_01880, GCU68_02655, GCU68_03310, GCU68_04160, GCU68_09030, GCU68_11530, GCU68_12105, GCU68_18695, GCU68_19355.
* Adenylyl-[sulfur-carrier protein] => Thiocarboxy-[sulfur-carrier protein]. [Enzyme]-S-sulfanylcysteine + Adenylyl-[sulfur-carrier protein] + Reduced acceptor <=> AMP + Thiocarboxy-[sulfur-carrier protein] + [Enzyme]-cysteine + Acceptor (R07461, EC 2.8.1.4). Catalysed by tRNA uracil 4-sulfurtransferase: GCU68_14045.
* 6-(Hydroxymethyl)-7,8-dihydropterin => Dihydropteroate. 6-(Hydroxymethyl)-7,8-dihydropterin + 4-Aminobenzoate <=> Dihydropteroate + H2O (R03066, EC 2.5.1.15). Catalysed by dihydropteroate synthase: folP (GCU68_14955).
* 6-Hydroxymethyl-7,8-dihydropterin diphosphate => Dihydropteroate. 6-Hydroxymethyl-7,8-dihydropterin diphosphate + 4-Aminobenzoate <=> Diphosphate + Dihydropteroate (R03067, EC 2.5.1.15). Catalysed by dihydropteroate synthase: folP.
* Dihydrofolate <=> Tetrahydrofolate. Tetrahydrofolate + NAD+ <=> Dihydrofolate + NADH + H+ (R00936, EC 1.5.1.3). Catalysed by dihydrofolate reductase: GCU68_14100.
* Dihydrofolate <=> Tetrahydrofolate. Tetrahydrofolate + NADP+ <=> Dihydrofolate + NADPH + H+ (R00939, EC 1.5.1.3). Catalysed by dihydrofolate reductase: GCU68_14100.
* UDP-glucose => UDP-glucuronate. UDP-glucose + H2O + 2 NAD+ <=> UDP-glucuronate + 2 NADH + 2 H+ (R00286, EC 1.1.1.22). Catalysed by UDPglucose 6-dehydrogenase: GCU68_02020, GCU68_07015.
* 7,8-Diaminononanoate => Dethiobiotin. ATP + 7,8-Diaminononanoate + CO2 <=> ADP + Orthophosphate + Dethiobiotin (R03182, EC 6.3.3.3). Catalysed by dethiobiotin synthetase: bioD.
* L-Tyrosine => Tyramine. L-Tyrosine <=> Tyramine + CO2 (R00736, EC 4.1.1.25). Catalysed by tyrosine decarboxylase / aspartate 1-decarboxylase: mfnA.
* 3-Aminopropanal => beta-Alanine. 3-Aminopropanal + NAD+ + H2O <=> beta-Alanine + NADH + H+ (R00904, EC 1.2.1.3). Catalysed by aldehyde dehydrogenase (NAD+): GCU68_12300, GCU68_18690, GCU68_19795, GCU68_20040.
* Dihydrolipoylprotein => Enzyme N6-(dihydrolipoyl)lysine. Dihydrolipoylprotein + Lipoyl-carrier protein E2 <=> Glycine cleavage system H + Enzyme N6-(dihydrolipoyl)lysine (R12432, EC 2.3.1.204). Catalysed by lipoyl-[GcvH]:protein N-lipoyltransferase: GCU68_04595.
* D-Ribose 5-phosphate + D-Glyceraldehyde 3-phosphate + L-Glutamine => Pyridoxal phosphate. D-Ribose 5-phosphate + D-Glyceraldehyde 3-phosphate + L-Glutamine <=> Pyridoxal phosphate + L-Glutamate + 3 H2O + Orthophosphate (R10089, EC 4.3.3.6). Catalysed by pyridoxal 5'-phosphate synthase pdxS subunit: pdxS (GCU68_08800); pyridoxal 5'-phosphate synthase pdxT subunit: pdxT (GCU68_07820).
* Heme => Heme O. Heme + H2O + trans,trans-Farnesyl diphosphate <=> Heme O + Diphosphate (R07411, EC 2.5.1.141). Catalysed by heme o synthase: GCU68_11000.
* Heme O => Heme A. Heme O + H2O + 2 Acceptor <=> Heme A + 2 Reduced acceptor (R07412, EC 1.17.99.9). Catalysed by heme a synthase: GCU68_15635.
* 7,8-Dihydroneopterin 3'-triphosphate => 6-Pyruvoyltetrahydropterin. 7,8-Dihydroneopterin 3'-triphosphate <=> 6-Pyruvoyltetrahydropterin + Triphosphate (R04286, EC 4.2.3.12). Catalysed by 6-pyruvoyltetrahydropterin/6-carboxytetrahydropterin synthase: GCU68_12815.
* 4-Methyl-5-(2-phosphooxyethyl)thiazole + 4-Amino-5-hydroxymethyl-2-methylpyrimidine diphosphate => Thiamin monophosphate. 4-Amino-5-hydroxymethyl-2-methylpyrimidine diphosphate + 4-Methyl-5-(2-phosphooxyethyl)thiazole <=> Diphosphate + Thiamin monophosphate (R03223, EC 2.5.1.3). Catalysed by thiamine-phosphate pyrophosphorylase: thiE; hydroxymethylpyrimidine kinase / phosphomethylpyrimidine kinase / thiamine-phosphate diphosphorylase: thiD.
* NAD+ => NADP+. ATP + NAD+ <=> ADP + NADP+ (R00104, EC 2.7.1.23). Catalysed by NAD+ kinase: GCU68_03540, GCU68_11335.
* Dihydrofolate <=> Folate. Dihydrofolate + NAD+ <=> Folate + NADH + H+ (R02235, EC 1.5.1.3). Catalysed by dihydrofolate reductase: GCU68_14100.
* Folate => Tetrahydrofolate. Tetrahydrofolate + 2 NAD+ <=> Folate + 2 NADH + 2 H+ (R00937, EC 1.5.1.3). Catalysed by dihydrofolate reductase: GCU68_14100.
* Folate => Tetrahydrofolate. Tetrahydrofolate + 2 NADP+ <=> Folate + 2 NADPH + 2 H+ (R00940, EC 1.5.1.3). Catalysed by dihydrofolate reductase: GCU68_14100.
* Dihydrofolate <=> Folate. Dihydrofolate + NADP+ <=> Folate + NADPH + H+ (R02236, EC 1.5.1.3). Catalysed by dihydrofolate reductase: GCU68_14100.
* Thiamine => 5-(2-Hydroxyethyl)-4-methylthiazole + 4-Amino-5-hydroxymethyl-2-methylpyrimidine. Thiamine + H2O <=> 4-Amino-5-hydroxymethyl-2-methylpyrimidine + 5-(2-Hydroxyethyl)-4-methylthiazole + H+ (R02133, EC 3.5.99.2). Catalysed by thiaminase (transcriptional activator TenA): tenA (GCU68_01570).
* 4-Amino-5-hydroxymethyl-2-methylpyrimidine => 4-Amino-2-methyl-5-(phosphooxymethyl)pyrimidine. ATP + 4-Amino-5-hydroxymethyl-2-methylpyrimidine <=> ADP + 4-Amino-2-methyl-5-(phosphooxymethyl)pyrimidine (R03471, EC 2.7.1.49). Catalysed by hydroxymethylpyrimidine kinase / phosphomethylpyrimidine kinase / thiamine-phosphate diphosphorylase: thiD.
* 5-(2-Hydroxyethyl)-4-methylthiazole => 4-Methyl-5-(2-phosphooxyethyl)thiazole. ATP + 5-(2-Hydroxyethyl)-4-methylthiazole <=> ADP + 4-Methyl-5-(2-phosphooxyethyl)thiazole (R04448, EC 2.7.1.50). Catalysed by hydroxyethylthiazole kinase: thiM (GCU68_05170).
* Enzyme N6-(dihydrolipoyl)lysine <=> Enzyme N6-(lipoyl)lysine. Enzyme N6-(dihydrolipoyl)lysine + NAD+ <=> Enzyme N6-(lipoyl)lysine + NADH + H+ (R07618, EC 1.8.1.4). Catalysed by dihydrolipoyl dehydrogenase: lpdA (GCU68_07600).
* L-Methionine => S-Adenosyl-L-methionine. Orthophosphate + Diphosphate + S-Adenosyl-L-methionine <=> ATP + L-Methionine + H2O (R00177, EC 2.5.1.6). Catalysed by S-adenosylmethionine synthetase: GCU68_11355, GCU68_14025.
* Nicotinate => Nicotinate D-ribonucleotide. Nicotinate D-ribonucleotide + Diphosphate + ADP + Orthophosphate <=> Nicotinate + 5-Phospho-alpha-D-ribose 1-diphosphate + ATP + H2O + H+ (R01724, EC 6.3.4.21). Catalysed by nicotinate phosphoribosyltransferase: GCU68_04560, GCU68_11405.
* Cob(I)alamin => Cobamide coenzyme. ATP + Cob(I)alamin <=> Triphosphate + Cobamide coenzyme (R01492, EC 2.5.1.17). Catalysed by cob(I)alamin adenosyltransferase: GCU68_16420; cob(I)alamin adenosyltransferase: GCU68_20525.
* Reduced FMN => Dimethylbenzimidazole. Reduced FMN + Oxygen <=> Dimethylbenzimidazole + D-Erythrose 4-phosphate + H2O (R09083, EC 1.13.11.79). Catalysed by 5,6-dimethylbenzimidazole synthase: bluB (GCU68_16585).
* Octanoic acid => [Lipoyl-carrier protein E2]-N6-octanoyl-L-lysine. ATP + Octanoic acid + Lipoyl-carrier protein E2 <=> [Lipoyl-carrier protein E2]-N6-octanoyl-L-lysine + AMP + Diphosphate (R12429, EC 6.3.1.20). Catalysed by lipoate---protein ligase: GCU68_01965.
* 7,8-Dihydrobiopterin => Tetrahydrobiopterin. Tetrahydrobiopterin + NADP+ <=> 7,8-Dihydrobiopterin + NADPH + H+ (R11765, EC 1.5.1.3). Catalysed by dihydrofolate reductase: GCU68_14100.

[Modules complete in this genome]
* Adenine ribonucleotide biosynthesis, IMP => ADP,ATP (M00049)
* Pyrimidine ribonucleotide biosynthesis, UMP => UDP/UTP,CDP/CTP (M00052)
* F420 biosynthesis, archaea (M00378)
* Heme biosynthesis, archaea, siroheme => heme (M00847)
* Molybdenum cofactor biosynthesis, GTP => molybdenum cofactor (M00880)
* Coenzyme A biosynthesis, archaea, 2-oxoisovalerate => 4-phosphopantoate => CoA (M00914)
* Pyridoxal phosphate biosynthesis, R5P + glyceraldehyde-3P + glutamine => pyridoxal-P (M00916)
* Biotin biosynthesis, BioU pathway, pimeloyl-ACP/CoA => biotin (M00950)
* Thiamine biosynthesis, archaea, AIR (+ NAD+) => TMP/TPP (M00896)
